Transport, extracellular in Staphylococcus aureus subsp aureus CIG1176 (part 1 of 2)
Subsystem of AGORA2 Staphylococcus aureus subsp aureus CIG1176, a genome-scale metabolic model of Staphylococcus aureus subsp aureus CIG1176, version 2.01. It holds 183 reactions and 146 genes.

1. 2-Oxobutanoate transport via proton symport, reversible (2OBUTt2r)
   2-Oxobutanoate [extracellular space] + proton [extracellular space] ⇌ 2-Oxobutanoate [cytosol] + proton [cytosol]

2. Acetaldehyde Reversible Transport (ACALDt)
   Acetaldehyde [extracellular space] ⇌ Acetaldehyde [cytosol]

3. N-Acetyl-D-glucosamine transport via PEP:Pyr PTS (ACGApts), EC 2.7.1.69
   N-acetyl-D-glucosamine [extracellular space] + Phosphoenolpyruvate [cytosol] → N-acetyl-D-glucosamine 6-phosphate(2-) [cytosol] + Pyruvate [cytosol]
   Genes: unknown gene and DH40_RS12605 and (DH40_RS08080 or DH40_RS16765) and (DH40_RS08080 or DH40_RS16765)

4. N-acetylneuraminic acid uptake via ABC transporter (ACNAMabc)
   N-acetylneuraminate [extracellular space] + ATP [cytosol] + Water [cytosol] → N-acetylneuraminate [cytosol] + ADP [cytosol] + proton [cytosol] + hydrogenphosphate [cytosol]

5. R acetoin diffusion (ACTNdiff)
   (R)-Acetoin [extracellular space] ⇌ (R)-Acetoin [cytosol]

6. acetate transporter (ACtr)
   Acetate [extracellular space] ⇌ Acetate [cytosol]

7. Adenosine Transport Cnt3 (ADNCNT3tc)
   Adenosine [extracellular space] + proton [extracellular space] ⇌ Adenosine [cytosol] + proton [cytosol]
   Genes: DH40_RS09990

8. 2-oxoglutarate reversible transport via symport (AKGt2r)
   2-Oxoglutarate [extracellular space] + proton [extracellular space] ⇌ 2-Oxoglutarate [cytosol] + proton [cytosol]
   Genes: DH40_RS06655

9. L-alanyl-L-aspartate transport via ABC system (ALAASPabc)
   L-alanyl-L-aspartate [extracellular space] + ATP [cytosol] + Water [cytosol] → ADP [cytosol] + L-alanyl-L-aspartate [cytosol] + proton [cytosol] + hydrogenphosphate [cytosol]
   Genes: (DH40_RS12115 or DH40_RS12085) or (DH40_RS12075 or DH40_RS12125) or (DH40_RS12080 or DH40_RS12110) or DH40_RS05505 or (DH40_RS12090 or DH40_RS12095 or DH40_RS07915 or DH40_RS12105)

10. L-alanyl-L-glutamine transport via ABC system (ALAGLNabc)
   L-alanyl-L-glutamine [extracellular space] + ATP [cytosol] + Water [cytosol] → ADP [cytosol] + L-alanyl-L-glutamine [cytosol] + proton [cytosol] + hydrogenphosphate [cytosol]
   Genes: (DH40_RS12115 or DH40_RS12085) or (DH40_RS12075 or DH40_RS12125) or (DH40_RS12080 or DH40_RS12110) or DH40_RS05505 or (DH40_RS12105 or DH40_RS07915 or DH40_RS12095 or DH40_RS12090)

11. L-alanyl-L-glutamate transport via ABC system (ALAGLUabc)
   L-alanyl-L-glutamate [extracellular space] + ATP [cytosol] + Water [cytosol] → ADP [cytosol] + L-alanyl-L-glutamate [cytosol] + proton [cytosol] + hydrogenphosphate [cytosol]
   Genes: (DH40_RS12085 or DH40_RS12115) or (DH40_RS12075 or DH40_RS12125) or (DH40_RS12080 or DH40_RS12110) or DH40_RS05505 or (DH40_RS12090 or DH40_RS12095 or DH40_RS07915 or DH40_RS12105)

12. L-alanylglycine transport via ABC system (ALAGLYabc)
   L-alanylglycine [extracellular space] + ATP [cytosol] + Water [cytosol] → ADP [cytosol] + L-alanylglycine [cytosol] + proton [cytosol] + hydrogenphosphate [cytosol]
   Genes: (DH40_RS12115 or DH40_RS12085) or (DH40_RS12075 or DH40_RS12125) or (DH40_RS12110 or DH40_RS12080) or DH40_RS05505 or (DH40_RS12090 or DH40_RS12105 or DH40_RS07915 or DH40_RS12095)

13. L-alanyl-L-histidine transport via ABC system (ALAHISabc)
   L-alanyl-L-histidine [extracellular space] + ATP [cytosol] + Water [cytosol] → ADP [cytosol] + L-alanyl-L-histidine [cytosol] + proton [cytosol] + hydrogenphosphate [cytosol]
   Genes: (DH40_RS12085 or DH40_RS12115) or (DH40_RS12125 or DH40_RS12075) or (DH40_RS12080 or DH40_RS12110) or DH40_RS05505 or (DH40_RS12090 or DH40_RS12105 or DH40_RS07915 or DH40_RS12095)

14. L-alanyl-L-leucine transport via ABC system (ALALEUabc)
   L-alanyl-L-leucine [extracellular space] + ATP [cytosol] + Water [cytosol] → ADP [cytosol] + L-alanyl-L-leucine [cytosol] + proton [cytosol] + hydrogenphosphate [cytosol]
   Genes: (DH40_RS12115 or DH40_RS12085) or (DH40_RS12075 or DH40_RS12125) or (DH40_RS12110 or DH40_RS12080) or DH40_RS05505 or (DH40_RS12095 or DH40_RS07915 or DH40_RS12105 or DH40_RS12090)

15. Transport of Alanine via Pat4 (ALAPAT4te)
   L-alanine [extracellular space] ⇌ L-alanine [cytosol]
   Genes: 931445.3.277.peg or 931445.3.2448.peg

16. L-alanyl-L-threonine transport via ABC system (ALATHRabc)
   L-alanyl-L-threonine [extracellular space] + ATP [cytosol] + Water [cytosol] → ADP [cytosol] + L-alanyl-L-threonine [cytosol] + proton [cytosol] + hydrogenphosphate [cytosol]
   Genes: (DH40_RS12085 or DH40_RS12115) or (DH40_RS12125 or DH40_RS12075) or (DH40_RS12110 or DH40_RS12080) or DH40_RS05505 or (DH40_RS12090 or DH40_RS12095 or DH40_RS07915 or DH40_RS12105)

17. L-alanine transport in via proton symport (ALAt2)
   L-alanine [extracellular space] + proton [extracellular space] → L-alanine [cytosol] + proton [cytosol]
   Genes: DH40_RS14505

18. Alanine-Sodium Symporter (ALAt4)
   L-alanine [extracellular space] + Sodium [extracellular space] → L-alanine [cytosol] + Sodium [cytosol]
   Genes: DH40_RS12220

19. arbutin transport via PEP:Pyr PTS (ARBTpts)
   Arbutin [extracellular space] + Phosphoenolpyruvate [cytosol] → Arbutin 6-phosphate [cytosol] + Pyruvate [cytosol]
   Genes: unknown genes and DH40_RS12605 and unknown gene

20. L-arabinose transport via ABC system (ARBabc), EC 3.6.3.17
   L-arabinose [extracellular space] + ATP [cytosol] + Water [cytosol] → ADP [cytosol] + L-arabinose [cytosol] + proton [cytosol] + hydrogenphosphate [cytosol]
   Genes: DH40_RS07780

21. arsenobetaine transport in via ABC system (ARSENBabc)
   Arsenobetaine [extracellular space] + ATP [cytosol] + Water [cytosol] → ADP [cytosol] + Arsenobetaine [cytosol] + proton [cytosol] + hydrogenphosphate [cytosol]
   Genes: unknown gene and DH40_RS11205 and unknown gene

22. arsenobetaine transport in via proton symport (ARSENBt2)
   Arsenobetaine [extracellular space] + proton [extracellular space] ⇌ Arsenobetaine [cytosol] + proton [cytosol]
   Genes: DH40_RS03995 or DH40_RS14465

23. arsenite transport via diffusion (ASO3t)
   arsenite [extracellular space] ⇌ arsenite [cytosol]
   Genes: DH40_RS17040 or DH40_RS10810

24. Arsenate transport via permease (ASO4t)
   arsenate [extracellular space] ⇌ arsenate [cytosol]
   Genes: DH40_RS10810 or DH40_RS17040

25. L-aspartate transport via ABC system (ASPabc), EC 3.6.3.21
   L-aspartate [extracellular space] + ATP [cytosol] + Water [cytosol] → ADP [cytosol] + L-aspartate [cytosol] + proton [cytosol] + hydrogenphosphate [cytosol]
   Genes: DH40_RS14645 and unknown genes

26. L-aspartate reversible transport via proton symport (ASPt2r)
   L-aspartate [extracellular space] + proton [extracellular space] ⇌ L-aspartate [cytosol] + proton [cytosol]
   Genes: DH40_RS05040

27. Biotin transport via ABC system (BTNabc)
   ATP [cytosol] + Biotin [extracellular space] + Water [cytosol] → ADP [cytosol] + Biotin [cytosol] + proton [cytosol] + hydrogenphosphate [cytosol]

28. Benzamide transport via proton symport (BZAMt2r)
   Benzamide [extracellular space] + proton [extracellular space] ⇌ Benzamide [cytosol] + proton [cytosol]

29. beta-glucuronidase reaction product export Benzoate (BZte)
   benzoate [cytosol] → benzoate [extracellular space]

30. Calcium transport via proton antiport, irreversible (CAt4i)
   calcium(2+) [extracellular space] + proton [cytosol] → calcium(2+) [cytosol] + proton [extracellular space]

31. cadmium transport out via ABC system (CD2abc1), EC 3.6.3.3, 3.6.3.46
   ATP [cytosol] + Cadmium [cytosol] + Water [cytosol] → ADP [cytosol] + Cadmium [extracellular space] + proton [cytosol] + hydrogenphosphate [cytosol]
   Genes: DH40_RS10920 or DH40_RS05935

32. L-cysteinylglycine transport via ABC system (CGLYabc)
   ATP [cytosol] + L-cysteinylglycine [extracellular space] + Water [cytosol] → ADP [cytosol] + L-cysteinylglycine [cytosol] + proton [cytosol] + hydrogenphosphate [cytosol]
   Genes: (DH40_RS12115 or DH40_RS12085) or (DH40_RS12075 or DH40_RS12125) or (DH40_RS12110 or DH40_RS12080) or DH40_RS05505 or (DH40_RS07915 or DH40_RS12105 or DH40_RS12095 or DH40_RS12090)

33. choline transport via ABC system (CHLabc)
   ATP [cytosol] + Choline [extracellular space] + Water [cytosol] → ADP [cytosol] + Choline [cytosol] + proton [cytosol] + hydrogenphosphate [cytosol]
   Genes: (DH40_RS05405 and DH40_RS05400 and DH40_RS05410 and DH40_RS05415) or DH40_RS11210

34. choline transport via proton symport, reversible (CHLt2r)
   Choline [extracellular space] + proton [extracellular space] ⇌ Choline [cytosol] + proton [cytosol]
   Genes: DH40_RS06220

35. Choline ABC transport (CHOLabc)
   ATP [cytosol] + Choline sulfate [extracellular space] + Water [cytosol] → ADP [cytosol] + Choline sulfate [cytosol] + proton [cytosol] + hydrogenphosphate [cytosol]
   Genes: DH40_RS05415 and DH40_RS05410 and DH40_RS05400 and DH40_RS05405

36. CO2 Transporter via Diffusion (CO2t)
   Carbon dioxide [extracellular space] ⇌ Carbon dioxide [cytosol]

37. cobalt transport in/out via permease (no H+) (COBALTt5)
   Co2+ [cytosol] ⇌ Co2+ [extracellular space]
   Genes: DH40_RS04820 or DH40_RS05005

38. L-carnitine transport via ABC system (CRNabc)
   ATP [cytosol] + L-Carnitine [extracellular space] + Water [cytosol] → ADP [cytosol] + L-Carnitine [cytosol] + proton [cytosol] + hydrogenphosphate [cytosol]
   Genes: DH40_RS05415 and DH40_RS05410 and DH40_RS05405 and DH40_RS05400

39. Crotono-betaine ABC transport (CTBTabc)
   ATP [cytosol] + crotonobetaine [extracellular space] + Water [cytosol] → ADP [cytosol] + crotonobetaine [cytosol] + proton [cytosol] + hydrogenphosphate [cytosol]
   Genes: DH40_RS11205 and unknown genes

40. L-cysteine reversible transport via proton symport (CYSt2r)
   L-cysteine [extracellular space] + proton [extracellular space] ⇌ L-cysteine [cytosol] + proton [cytosol]

41. cytidine transport in via proton symport (CYTDt2)
   Cytidine [extracellular space] + proton [extracellular space] → Cytidine [cytosol] + proton [cytosol]
   Genes: DH40_RS09990

42. Cytidine Transport in via Sodium Symport (CYTDt4)
   Cytidine [extracellular space] + Sodium [extracellular space] → Cytidine [cytosol] + Sodium [cytosol]
   Genes: DH40_RS08315

43. diacetyl transport out via proton antiport (DACTt3)
   Diacetyl [cytosol] + proton [extracellular space] → Diacetyl [extracellular space] + proton [cytosol]

44. deoxyadenosine transport in via proton symport reversible (DADNt2r)
   2-deoxyadenosine [extracellular space] + proton [extracellular space] ⇌ 2-deoxyadenosine [cytosol] + proton [cytosol]
   Genes: unknown gene and DH40_RS09990

45. D-Alanine Transport via Proton Symport (DALAt2r)
   D-alanine [extracellular space] + proton [extracellular space] ⇌ D-alanine [cytosol] + proton [cytosol]
   Genes: (DH40_RS05350 or DH40_RS16605) or DH40_RS14505 or ((DH40_RS16605 or DH40_RS05350) and unknown gene)

46. deoxycytidine transport in via proton symport reversible (DCYTt2r)
   Deoxycytidine [extracellular space] + proton [extracellular space] ⇌ Deoxycytidine [cytosol] + proton [cytosol]
   Genes: DH40_RS09990

47. Gemcitabine (2,2-difluorodeoxycytidine) Purine nucleoside ABC transporter (DFDCYTDabc)
   ATP [cytosol] + Gemcitabine [extracellular space] + Water [cytosol] → ADP [cytosol] + Gemcitabine [cytosol] + proton [cytosol] + hydrogenphosphate [cytosol]

48. 2,2-Difluorodeoxyuridine export (DFDURIte)
   2,2-Difluorodeoxyuridine [cytosol] → 2,2-Difluorodeoxyuridine [extracellular space]

49. deoxyguanosine transport in via proton symport (DGSNt2)
   Deoxyguanosine [extracellular space] + proton [extracellular space] → Deoxyguanosine [cytosol] + proton [cytosol]
   Genes: DH40_RS09990

50. deoxyinosine transport in via proton symport (DINSt2)
   Deoxyinosine [extracellular space] + proton [extracellular space] → Deoxyinosine [cytosol] + proton [cytosol]
   Genes: DH40_RS09990

51. Deoxyribose transport via ABC system (DRIBabc)
   ATP [cytosol] + 2-deoxy-D-ribose [extracellular space] + Water [cytosol] → ADP [cytosol] + 2-deoxy-D-ribose [cytosol] + proton [cytosol] + hydrogenphosphate [cytosol]
   Genes: unknown genes and DH40_RS08105 and unknown gene

52. d_Serine transport via proton symport (DSERt2r)
   proton [extracellular space] + D-serine [extracellular space] ⇌ proton [cytosol] + D-serine [cytosol]
   Genes: DH40_RS05350 or DH40_RS16605

53. deoxyuridine transport in via proton symport (DURIt2)
   Deoxyuridine [extracellular space] + proton [extracellular space] → Deoxyuridine [cytosol] + proton [cytosol]
   Genes: DH40_RS09990

54. D-Lactate Transport via Proton Symport (D_LACt2)
   proton [extracellular space] + D-lactate [extracellular space] ⇌ proton [cytosol] + D-lactate [cytosol]

55. ethanol reversible transport via proton symport (ETOHt2r)
   Ethanol [extracellular space] + proton [extracellular space] ⇌ Ethanol [cytosol] + proton [cytosol]

56. Fucose 1-phosphate transport via phosphate antiport (F1PPt)
   L-Fucose 1-phosphate [extracellular space] + 2 hydrogenphosphate [cytosol] ⇌ L-Fucose 1-phosphate [cytosol] + 2 hydrogenphosphate [extracellular space]
   Genes: DH40_RS07820

57. iron (II) transport via ABC system (FE2abc)
   ATP [cytosol] + Fe2+ [extracellular space] + Water [cytosol] → ADP [cytosol] + Fe2+ [cytosol] + proton [cytosol] + hydrogenphosphate [cytosol]
   Genes: DH40_RS06060 or DH40_RS05895

58. iron (III) transport via ABC system (FE3abc), EC 3.6.3.30
   ATP [cytosol] + Fe3+ [extracellular space] + Water [cytosol] → ADP [cytosol] + Fe3+ [cytosol] + proton [cytosol] + hydrogenphosphate [cytosol]

59. iron III transport (FE3t4)
   Fe3+ [extracellular space] → Fe3+ [cytosol]
   Genes: DH40_RS08470 and DH40_RS08465

60. Ferrichrome transport via ABC module (FECRMabc)
   ATP [cytosol] + Ferrichrome [extracellular space] + Water [cytosol] → ADP [cytosol] + Ferrichrome [cytosol] + proton [cytosol] + hydrogenphosphate [cytosol]
   Genes: ((DH40_RS11270 or DH40_RS11275) and DH40_RS11280 and DH40_RS11285) or unknown genes and DH40_RS10645) or (DH40_RS03945 and DH40_RS03940) or (DH40_RS12365 or DH40_RS03950 or DH40_RS07345)

61. iron (III) dicitrate transport via ABC system (FEDCabc)
   ATP [cytosol] + 2 Citrate [extracellular space] + Fe3+ [extracellular space] + Water [cytosol] → ADP [cytosol] + 2 Citrate [cytosol] + Fe3+ [cytosol] + proton [cytosol] + hydrogenphosphate [cytosol]
   Genes: DH40_RS10450

62. formate transport in via proton symport (FORt2r)
   Formate [extracellular space] + proton [extracellular space] ⇌ Formate [cytosol] + proton [cytosol]
   Genes: DH40_RS08270 or DH40_RS05135

63. D-fructose transport via PEP:Pyr PTS (FRUpts)
   D-Fructose [extracellular space] + Phosphoenolpyruvate [cytosol] → D-Fructose 1-phosphate [cytosol] + Pyruvate [cytosol]
   Genes: DH40_RS11085 and DH40_RS11085 and unknown gene and DH40_RS12605 and DH40_RS11085

64. Glucose-6-phosphate transport via phosphate antiport (G6Pt6_2)
   D-Glucose 6-phosphate [extracellular space] + 2 hydrogenphosphate [cytosol] → D-Glucose 6-phosphate [cytosol] + 2 hydrogenphosphate [extracellular space]
   Genes: DH40_RS07820

65. Galactitol transport via PEP:Pyr PTS (GALTpts)
   galactitol [extracellular space] + Phosphoenolpyruvate [cytosol] → Galactitol 1-phosphate [cytosol] + Pyruvate [cytosol]
   Genes: DH40_RS07980 and DH40_RS07975 and DH40_RS12605 and unknown gene and DH40_RS07970

66. D-galactose transport via ABC system (GALabc), EC 3.6.3.17
   ATP [cytosol] + D-Galactose [extracellular space] + Water [cytosol] → ADP [cytosol] + D-Galactose [cytosol] + proton [cytosol] + hydrogenphosphate [cytosol]

67. D-glucosamine transport via PEP:Pyr PTS (GAMpts)
   D-Glucosamine [extracellular space] + Phosphoenolpyruvate [cytosol] → D-Glucosamine 6-phosphate [cytosol] + Pyruvate [cytosol]
   Genes: unknown gene and DH40_RS12605

68. gbbtn[c] ABC transport (GBBTNabc)
   ATP [cytosol] + gamma-butyrobetaine [extracellular space] + Water [cytosol] → ADP [cytosol] + gamma-butyrobetaine [cytosol] + proton [cytosol] + hydrogenphosphate [cytosol]
   Genes: DH40_RS11205 and unknown genes

69. D-gluconate transport via proton symport, reversible (GLCNt2r)
   D-gluconate [extracellular space] + proton [extracellular space] ⇌ D-gluconate [cytosol] + proton [cytosol]
   Genes: DH40_RS05655

70. D-glucose transport via ABC system (GLCabc), EC 3.6.3.17
   ATP [cytosol] + D-glucose [extracellular space] + Water [cytosol] → ADP [cytosol] + D-glucose [cytosol] + proton [cytosol] + hydrogenphosphate [cytosol]
   Genes: DH40_RS07780

71. D-glucose transport via PEP:Pyr PTS (GLCpts)
   D-glucose [extracellular space] + Phosphoenolpyruvate [cytosol] → D-Glucose 6-phosphate [cytosol] + Pyruvate [cytosol]
   Genes: ((DH40_RS07705 or DH40_RS05835) and (DH40_RS14855 or DH40_RS07705 or DH40_RS05835) and (DH40_RS07705 or DH40_RS05835)) or ((DH40_RS05835 or DH40_RS07705 or DH40_RS14855) and (DH40_RS05835 or DH40_RS07705) and DH40_RS12605 and unknown gene and (DH40_RS05835 or DH40_RS07705)) or (DH40_RS07950 and DH40_RS07950)

72. L-glutamine transport via ABC system (GLNabc), EC 3.6.3.21
   ATP [cytosol] + L-glutamine [extracellular space] + Water [cytosol] → ADP [cytosol] + L-glutamine [cytosol] + proton [cytosol] + hydrogenphosphate [cytosol]
   Genes: 931445.3.1107_24.peg or 931445.3.2064_25.peg

73. L-glutamate transport via ABC system (GLUabc), EC 3.6.3.21
   ATP [cytosol] + L-glutamate [extracellular space] + Water [cytosol] → ADP [cytosol] + L-glutamate [cytosol] + proton [cytosol] + hydrogenphosphate [cytosol]
   Genes: (DH40_RS14645 and unknown genes or DH40_RS09770

74. L-glutamate transport via proton symport, reversible (GLUt2r)
   L-glutamate [extracellular space] + proton [extracellular space] ⇌ L-glutamate [cytosol] + proton [cytosol]
   Genes: DH40_RS05040

75. Glycyl-L-asparagine transport via ABC system (GLYASNabc)
   ATP [cytosol] + Glycyl-L-asparagine [extracellular space] + Water [cytosol] → ADP [cytosol] + Glycyl-L-asparagine [cytosol] + proton [cytosol] + hydrogenphosphate [cytosol]
   Genes: (DH40_RS12085 or DH40_RS12115) or (DH40_RS12125 or DH40_RS12075) or (DH40_RS12080 or DH40_RS12110) or DH40_RS05505 or (DH40_RS12090 or DH40_RS07915 or DH40_RS12105 or DH40_RS12095)

76. Glycyl-L-aspartate transport via ABC system (GLYASPabc)
   ATP [cytosol] + Glycyl-L-aspartate [extracellular space] + Water [cytosol] → ADP [cytosol] + Glycyl-L-aspartate [cytosol] + proton [cytosol] + hydrogenphosphate [cytosol]
   Genes: (DH40_RS12115 or DH40_RS12085) or (DH40_RS12075 or DH40_RS12125) or (DH40_RS12110 or DH40_RS12080) or DH40_RS05505 or (DH40_RS12095 or DH40_RS07915 or DH40_RS12105 or DH40_RS12090)

77. Glycine betaine transport via ABC system (GLYBabc)
   ATP [cytosol] + glycine betaine [extracellular space] + Water [cytosol] → ADP [cytosol] + glycine betaine [cytosol] + proton [cytosol] + hydrogenphosphate [cytosol]
   Genes: unknown genes and DH40_RS11205) or DH40_RS11205

78. Glycine betaine transport via proton symport, reversible (GLYBt2r)
   glycine betaine [extracellular space] + proton [extracellular space] ⇌ glycine betaine [cytosol] + proton [cytosol]
   Genes: DH40_RS03995 or DH40_RS14465

79. glycerol-3-phosphate transport in via proton symport irreversible (GLYC3Pti)
   Glycerol 3-phosphate [extracellular space] + proton [extracellular space] → Glycerol 3-phosphate [cytosol] + proton [cytosol]
   Genes: DH40_RS08435

80. Gly-Cys ABC transporter (GLYCYSabc)
   ATP [cytosol] + Gly-Cys [extracellular space] + Water [cytosol] → ADP [cytosol] + Gly-Cys [cytosol] + proton [cytosol] + hydrogenphosphate [cytosol]
   Genes: (DH40_RS12115 or DH40_RS12085) or (DH40_RS12075 or DH40_RS12125) or (DH40_RS12110 or DH40_RS12080) or DH40_RS05505 or (DH40_RS12090 or DH40_RS07915 or DH40_RS12105 or DH40_RS12095)

81. Glycerol Transport via Channel (GLYCt)
   Glycerol [cytosol] ⇌ Glycerol [extracellular space]
   Genes: DH40_RS14045

82. Glycyl-L-glutamine transport via ABC system (GLYGLNabc)
   ATP [cytosol] + Glycyl-L-glutamine [extracellular space] + Water [cytosol] → ADP [cytosol] + Glycyl-L-glutamine [cytosol] + proton [cytosol] + hydrogenphosphate [cytosol]
   Genes: (DH40_RS12085 or DH40_RS12115) or (DH40_RS12125 or DH40_RS12075) or (DH40_RS12080 or DH40_RS12110) or DH40_RS05505 or (DH40_RS07915 or DH40_RS12105 or DH40_RS12095 or DH40_RS12090)

83. Glycyl-L-glutamate transport via ABC system (GLYGLUabc)
   ATP [cytosol] + Glycyl-L-glutamate [extracellular space] + Water [cytosol] → ADP [cytosol] + Glycyl-L-glutamate [cytosol] + proton [cytosol] + hydrogenphosphate [cytosol]
   Genes: (DH40_RS12115 or DH40_RS12085) or (DH40_RS12075 or DH40_RS12125) or (DH40_RS12110 or DH40_RS12080) or DH40_RS05505 or (DH40_RS07915 or DH40_RS12095 or DH40_RS12105 or DH40_RS12090)

84. Transport of Glycylleucine by the Apical Pept1 Amino Acid Transporters (GLYLEUPEPT1tc)
   Glycylleucine [extracellular space] + proton [extracellular space] → Glycylleucine [cytosol] + proton [cytosol]
   Genes: (DH40_RS12115 or DH40_RS12085) or (DH40_RS12075 or DH40_RS12125) or (DH40_RS12110 or DH40_RS12080) or DH40_RS05505 or (DH40_RS07915 or DH40_RS12095 or DH40_RS12105 or DH40_RS12090)

85. Glycyl-L-methionine transport via ABC system (GLYMETabc)
   ATP [cytosol] + Glycyl-L-methionine [extracellular space] + Water [cytosol] → ADP [cytosol] + Glycyl-L-methionine [cytosol] + proton [cytosol] + hydrogenphosphate [cytosol]
   Genes: (DH40_RS12115 or DH40_RS12085) or (DH40_RS12125 or DH40_RS12075) or (DH40_RS12080 or DH40_RS12110) or DH40_RS05505 or (DH40_RS12095 or DH40_RS07915 or DH40_RS12105 or DH40_RS12090)